Bile acid metabolism in Streptococcus agalactiae CCUG 25532
Subsystem of AGORA2 Streptococcus agalactiae CCUG 25532, a genome-scale metabolic model of Streptococcus agalactiae CCUG 25532, version 2.01. It holds 4 reactions and 5 genes.

1. 7alpha,12alpha-dihydroxy-3-oxochol-4-enoate hydro-lyase (DHOCEHL)
   7alpha,12alpha-Dihydroxy-3-oxochol-4-enoate ⇌ H2O + 12alpha-Hydroxy-3-oxochola-4,6-dienoate  (cytosol)
   Genes: WP_000022836.1

2. Glycodeoxycholate hydrolysis by bile salt hydrolase (EC 3.5.1.24) (GDCABSHe)
   Glycodeoxycholic Acid + H2O → deoxycholic acid + Glycine + H+  (extracellular space)
   Genes: QOR44_RS00735 [WP_001231504.1] or WP_001254340.1 or SAG0053_RS120955

3. rxn03289 (HC01459OR)
   3alpha,7alpha,12alpha,24-Tetrahydroxy-5beta-cholestanoyl-CoA + NAD+ ⇌ 3alpha,7alpha,12alpha-trihydroxy-24-oxo-5beta-cholestan-26-oyl-CoA(4-) + H+ + NADH  (cytosol)
   Genes: SAG0053_RS115875

4. Taurodeoxycholate hydrolysis by bile salt hydrolase (EC 3.5.1.24) (TDCABSHe)
   H2O + Taurodeoxycholic acid → deoxycholic acid + Taurine  (extracellular space)
   Genes: WP_001254340.1 or SAG0053_RS120955 or QOR44_RS00735 [WP_001231504.1]